Streptomycin biosynthesis in Lacticaseibacillus casei
Subsystem of Lactobacillus casei strain P5 (Tjmoutinho/Lactobacillus), a genome-scale metabolic model of Lacticaseibacillus casei. It holds 8 reactions and 9 genes.
The model file names no subsystems; reactions are grouped by the subsystem or pathway that their identifiers have in BiGG, VMH, KEGG or MetaCyc, so a group may be only a fragment of its pathway.

reaction | equation | compartment | EC | gene rule | PMID
dTTP:alpha-D-glucose-1-phosphate thymidylyltransferase | Glucose-1-phosphate + TTP <-> PPi + dTDPglucose | cytosol | 2.7.7.24 | 1582__SBML_DOTgSBML_DOT__peg_._2446 | -
dTDPglucose 4,6-hydro-lyase | dTDPglucose -> H2O + dTDP-4-oxo-6-deoxy-D-glucose | cytosol | 4.2.1.46 | 1582__SBML_DOTgSBML_DOT__peg_._1477 or 1582__SBML_DOTgSBML_DOT__peg_._2448 | -
dTDP-4-dehydro-6-deoxy-D-glucose 3,5-epimerase | dTDP-4-oxo-6-deoxy-D-glucose <-> dTDP-4-oxo-L-rhamnose | cytosol | 5.1.3.13 | 1582__SBML_DOTgSBML_DOT__peg_._2447 | -
dTDP-6-deoxy-L-mannose:NADP+ 4-oxidoreductase | NADP + dTDP-rhamnose <-> NADPH + H+ + dTDP-4-oxo-L-rhamnose | cytosol | 1.1.1.133 | 1582__SBML_DOTgSBML_DOT__peg_._2449 or 1582__SBML_DOTgSBML_DOT__peg_._2449 | -
1D-myo-Inositol 3-phosphate phosphohydrolase | H2O + Inositol 3-phosphate -> Phosphate + L-Inositol | cytosol | 3.1.3.25 | 1582__SBML_DOTgSBML_DOT__peg_._258 | -
myo-Inositol:NAD+ 2-oxidoreductase | NAD + L-Inositol <-> NADH + H+ + 2-Inosose | cytosol | 1.1.1.18 | 1582__SBML_DOTgSBML_DOT__peg_._469 | -
ATP:streptomycin 6-phosphotransferase | ATP + Streptomycin <-> ADP + Streptomycin 6-phosphate | cytosol | 2.7.1.72 | 1582__SBML_DOTgSBML_DOT__peg_._150 | -
ATP:D-glucose 6-phosphotransferase | ATP + D-Glucose <-> ADP + H+ + D-glucose-6-phosphate | cytosol | 2.7.1.1, 2.7.1.2 | 1582__SBML_DOTgSBML_DOT__peg_._2268 | -